Cysteine and methionine metabolism in Parabacteroides johnsonii (metagenomic species pangenome msp_0083)
Subsystem of Gut microbiome atlas model msp_0083, a genome-scale metabolic model of Parabacteroides johnsonii (metagenomic species pangenome msp_0083). It holds 26 reactions.
The model file names no subsystems; reactions are grouped by the subsystem or pathway that their identifiers have in BiGG, VMH, KEGG or MetaCyc, so a group may be only a fragment of its pathway.

- Acetyl-CoA + L-Serine -> CoA + O-Acetyl-L-serine in the cytosol. serine O-acetyltransferase (EC 2.3.1.30), no gene assigned.
- H2S + O-Acetyl-L-serine -> Acetate + H+ + L-Cysteine in the cytosol. O3-Acetyl-L-serine acetate-lyase (adding hydrogen sulfide) (EC 2.5.1.47, 2.5.1.65, 4.2.99.8), no gene assigned.
- H2O + L-Cysteine -> NH3 + Pyruvate + H2S in the cytosol. L-Cysteine L-homocysteine-lyase (deaminating) (EC 4.1.99.1, 4.4.1.1, 4.4.1.8), no gene assigned.
- H2O + L-Cystine <-> NH3 + Pyruvate + Thiocysteine in the cytosol. L-Cystine Lysteine-lyase (deaminating) (EC 4.4.1.1, 4.4.1.8), no gene assigned.
- H2S + O-Acetyl-L-homoserine -> Acetate + H+ + Homocysteine in the cytosol. O-Acetyl-L-homoserine acetate-lyase (adding methanethiol) (EC 2.5.1.49, 4.2.99.8, 4.2.99.10), no gene assigned.
- Adenosine + Homocysteine -> H2O + S-Adenosyl-homocysteine in the cytosol. S-Adenosyl-L-homocysteine hydrolase (EC 3.3.1.1), no gene assigned.
- H2O + S-Adenosyl-homocysteine <-> Adenine + S-Ribosylhomocysteine in the cytosol. S-Adenosyl-L-homocysteine homocysteinylribohydrolase (EC 3.2.2.9), no gene assigned.
- H2O + 5-Methylthioadenosine <-> Adenine + 5-Methylthio-D-ribose in the cytosol. Methylthioadenosine methylthioribohydrolase (EC 3.2.2.16, 3.2.2.9), no gene assigned.
- S-Adenosyl-L-methionine + Homocysteine -> S-Adenosyl-homocysteine + L-Methionine + H+ in the cytosol. S-Adenosyl-L-methionine:L-homocysteine S-methyltransferase (EC 2.1.1.10), no gene assigned.
- H2O + ATP + L-Methionine <-> Phosphate + PPi + S-Adenosyl-L-methionine in the cytosol. ATP:L-methione S-adenosyltransferase (EC 2.5.1.6), no gene assigned.
- S-Adenosyl-L-methionine + DNA cytosine -> S-Adenosyl-homocysteine + H+ + DNA 5-methylcytosine in the cytosol. S-Adenosyl-L-methionine:DNA (cytosine-5-)-methyltransferase (EC 2.1.1.37), no gene assigned.
- 5-Methyltetrahydrofolate + Homocysteine -> L-Methionine + Tetrahydrofolate in the cytosol. 5-Methyltetrahydrofolate:L-homocysteine S-methyltransferase (EC 2.1.1.13, 2.1.1.14), no gene assigned.
- 2-Oxoglutarate + L-Cysteine <-> L-Glutamate + Mercaptopyruvate in the cytosol. L-Cysteine:2-oxoglutarate aminotransferase (EC 2.6.1.3, 2.6.1.1), no gene assigned.
- 2-Oxoglutarate + L-Cysteate <-> L-Glutamate + 3-Sulfopyruvate in the cytosol. L-Cysteate:2-oxoglutarate aminotransferase (EC 2.6.1.1), no gene assigned.
- L-Glutamate + 3-Sulfinopyruvate -> 2-Oxoglutarate + 3-Sulfinoalanine in the cytosol. 3-Sulfino-L-alanine:2-oxoglutarate aminotransferase (EC 2.6.1.1), no gene assigned.
- H+ + 3-Sulfinoalanine <-> L-Alanine + Sulfur dioxide in the cytosol. 3-Sulfino-L-alanine 4-carboxy-lyase (EC 4.1.1.12), no gene assigned.
- NADH + H+ + 3-Sulfopyruvate -> NAD + (2R)-3-Sulfolactate in the cytosol. (R)-2-hydroxyacid:NAD+ oxidoreductase (EC 1.1.1.272), no gene assigned.
- NADP + (2R)-3-Sulfolactate <-> NADPH + H+ + 3-Sulfopyruvate in the cytosol. (R)-2-hydroxyacid:NADP+ oxidoreductase (EC 1.1.1.272), no gene assigned.
- NADH + H+ + Mercaptopyruvate -> NAD + 3-Mercaptolactate in the cytosol. 3-Mercaptolactate:NAD+ oxidoreductase (EC 1.1.1.27), no gene assigned.
- L-Serine <-> H2O + Dehydroalanine in the cytosol. L-Serine hydro-lyase (deaminating) (EC 4.3.1.17), no gene assigned.
- Acetyl-CoA + L-Homoserine -> CoA + O-Acetyl-L-homoserine in the cytosol. Acetyl-CoA:L-homoserine O-acetyltransferase (EC 2.3.1.31), no gene assigned.
- H2S2O3 + O-Acetyl-L-homoserine + trdrd -> Acetate + Sulfite + Homocysteine + trdox in the cytosol. O-Acetyl-L-homoserine acetate-lyase (adding methanethiol) (EC 2.5.1.49), no gene assigned.
- Succinyl-CoA + L-Homoserine -> CoA + O-Succinyl-L-homoserine in the cytosol. Succinyl-CoA:L-homoserine O-succinyltransferase (EC 2.3.1.46), no gene assigned.
- Putrescine + S-Adenosylmethioninamine -> H+ + 5-Methylthioadenosine + Spermidine in the cytosol. S-Adenosylmethioninamine:putrescine 3-aminopropyltransferase (EC 2.5.1.16), no gene assigned.
- Spermidine + S-Adenosylmethioninamine -> H+ + 5-Methylthioadenosine + Spermine in the cytosol. S-Adenosylmethioninamine:putrescine 3-aminopropyltransferase (EC 2.5.1.16, 2.5.1.22), no gene assigned.
- L-Methionine S-oxide + trdrd -> H2O + L-Methionine + trdox in the cytosol. L-methionine:oxidized-thioredoxin S-oxidoreductase (EC 1.8.4.13, 1.8.4.14), no gene assigned.